photosynthesis light reactions in an organism or community that the file does not name
Subsystem of Oxford Tomato Core Model (nadinetoepfer/mmon-gcm), a genome-scale metabolic model of an organism or community that the file does not name. It holds 3 reactions.

1. PSII-RXN:NIL (PSII_RXN_p)
   2 H2O [plastid] + 2 PLASTOQUINONE [plastid] + 4 H+ [plastid] + 4 Photon [plastid] -> 4 H+ [thylakoid] + 2 PLASTOQUINOL_1 [plastid] + OXYGEN-MOLECULE [plastid]

2. 1.18.1.2-RXN:Ferredoxin--NADP(+) reductase (1.18.1.2_RXN_p)
   2 Reduced_ferredoxins + H+ + NADP <-> 2 Oxidized_ferredoxins + NADPH  (plastid)

3. RXN490-3650:NIL (RXN490_3650_p)
   Photon + Oxidized_ferredoxins + Plastocyanin_Reduced -> Reduced_ferredoxins + Oxidized_Plastocyanins  (plastid)